Transport, extracellular in an organism or community that the file does not name
Subsystem of SRR9206332.asm1 (Gibbons-Lab/2021_microbiome_course_data), a genome-scale metabolic model of an organism or community that the file does not name. It holds 34 reactions and 20 genes.
The model file names no subsystems; reactions are grouped by the subsystem or pathway that their identifiers have in BiGG, VMH, KEGG or MetaCyc, so a group may be only a fragment of its pathway.

reaction | equation | compartment | EC | gene rule | PMID
ACALDt: Acetaldehyde reversible transport | Acetaldehyde [extracellular space] ⇌ Acetaldehyde [cytosol] | several | - | none (spontaneous) | -
ACGLUtd: Transport of N-Acetyl-L-Glutamate, Diffusion | N-Acetyl-L-glutamate [cytosol] ⇌ N-Acetyl-L-glutamate [extracellular space] | several | - | - | -
ACMANApts: N-acetyl-D-mannosamine transport via PTS | N-Acetyl-D-mannosamine [extracellular space] + Phosphoenolpyruvate [cytosol] → N-Acetyl-D-mannosamine 6-phosphate [cytosol] + Pyruvate [cytosol] | several | - | k141_34_62 | -
AKGt2r: 2 oxoglutarate reversible transport via symport | 2-Oxoglutarate [extracellular space] + H+ [extracellular space] → 2-Oxoglutarate [cytosol] + H+ [cytosol] | several | - | k141_61_49 | -
ALAt2r: L alanine reversible transport via proton symport | L-Alanine [extracellular space] + H+ [extracellular space] → L-Alanine [cytosol] + H+ [cytosol] | several | - | k141_14_87 | -
ALAt4: Alanine-Sodium symporter | L-Alanine [extracellular space] + Sodium [extracellular space] → L-Alanine [cytosol] + Sodium [cytosol] | several | - | k141_14_168 or k141_14_87 | -
ASNt4: L-asparagine transport in via sodium symport | L-Asparagine [extracellular space] + Sodium [extracellular space] → L-Asparagine [cytosol] + Sodium [cytosol] | several | - | k141_14_168 | -
BZt: Benzoate transport (diffusion) | Benzoate [extracellular space] ⇌ Benzoate [cytosol] | several | - | none (spontaneous) | -
CAATPS | ATP [cytosol] + 2 Calcium [cytosol] + H2O [cytosol] → ADP [cytosol] + 2 Calcium [extracellular space] + H+ [extracellular space] + Phosphate [cytosol] | several | - | k141_3_214 | -
CO2t: CO2 transporter via diffusion | CO2 [extracellular space] ⇌ CO2 [cytosol] | several | - | k141_61_176 (can also be spontaneous) | -
FE2t: Iron  II  transport | Fe2+ [extracellular space] → Fe2+ [cytosol] | several | - | k141_11_86 or k141_29_157 or k141_34_44 or k141_50_257 | -
FORt: Formate transport via diffusion | Formate [cytosol] → Formate [extracellular space] | several | - | k141_41_169 | -
GCALDt: Glycoaldehydye reversible transport | Glycolaldehyde [extracellular space] ⇌ Glycolaldehyde [cytosol] | several | - | - | -
GLYALDt: Glyceraldehyde facilitated diffusion | D-Glyceraldehyde [extracellular space] ⇌ D-Glyceraldehyde [cytosol] | several | - | k141_61_176 | -
GLYCt: Glycerol transport via channel | Glycerol [cytosol] ⇌ Glycerol [extracellular space] | several | - | k141_61_176 | -
GLYt2r: Glycine reversible transport via proton symport | Glycine [extracellular space] + H+ [extracellular space] → Glycine [cytosol] + H+ [cytosol] | several | - | k141_14_87 | -
GLYt4: Glycine transport via sodium symport | Glycine [extracellular space] + Sodium [extracellular space] → Glycine [cytosol] + Sodium [cytosol] | several | - | k141_14_168 or k141_14_87 | -
GUAt: Guanine transport | Guanine [extracellular space] ⇌ Guanine [cytosol] | several | - | k141_61_220 | -
H2Ot: H2O transport via diffusion | H2O [extracellular space] ⇌ H2O [cytosol] | several | - | k141_61_176 (can also be spontaneous) | -
LCTSt: Lactose transport via proton symport | H+ [extracellular space] + Lactose [extracellular space] → H+ [cytosol] + Lactose [cytosol] | several | - | - | -
MANt2: D mannose transport in via proton symport | H+ [extracellular space] + D-Mannose [extracellular space] → H+ [cytosol] + D-Mannose [cytosol] | several | - | k141_14_59 or k141_45_19 | -
MELIBt2: Melibiose transport in via symport | H+ [extracellular space] + Melibiose [extracellular space] → H+ [cytosol] + Melibiose [cytosol] | several | - | - | -
NACt: Nicotinic acid transport | Nicotinate [extracellular space] ⇌ Nicotinate [cytosol] | several | - | - | -
NAt3_1: Sodium proton antiporter  HNA is 11 | H+ [extracellular space] + Sodium [cytosol] → H+ [cytosol] + Sodium [extracellular space] | several | - | k141_14_317 or k141_36_42 or k141_3_143 or k141_3_180 | -
NCAMUP: Nicotinamide acid uptake | Nicotinamide [extracellular space] ⇌ Nicotinamide [cytosol] | several | - | - | -
NH4t: Ammonia reversible transport | Ammonium [extracellular space] ⇌ Ammonium [cytosol] | several | - | k141_61_176 | -
NOt: NO transport (diffusion) | Nitric oxide [extracellular space] ⇌ Nitric oxide [cytosol] | several | - | - | -
OCDCEAt: Octadecenoate  n C181  transport in via uniport | Octadecenoate (n-C18:1) [extracellular space] ⇌ Octadecenoate (n-C18:1) [cytosol] | several | - | - | -
PHEMEt: Heme transport | Protoheme [extracellular space] ⇌ Protoheme [cytosol] | several | - | - | -
PIt2r: Phosphate reversible transport via symport | H+ [extracellular space] + Phosphate [extracellular space] → H+ [cytosol] + Phosphate [cytosol] | several | - | k141_14_92 | -
SPMDt3i: Spermidine transport in via proton antiport | H+ [extracellular space] + Spermidine [cytosol] → H+ [cytosol] + Spermidine [extracellular space] | several | - | k141_29_15 | -
THYMt: Thymine reversible transport via facilated diffusion | Thymine [extracellular space] ⇌ Thymine [cytosol] | several | - | k141_61_220 | -
URAt: Uracil transport via facilated diffusion | Uracil [extracellular space] ⇌ Uracil [cytosol] | several | - | k141_61_220 | -
UREAt: Urea transport via facilitate diffusion | Urea [extracellular space] ⇌ Urea [cytosol] | several | - | - | -